Vibrio cholerae O395 (ModelSEED/ProjectNotebooks): Terpenoid backbone biosynthesis
Organism: Vibrio cholerae O395
14 reactions and 10 genes.
The model file names no subsystems; reactions are grouped by the subsystem or pathway that their identifiers have in BiGG, VMH, KEGG or MetaCyc, so a group may be only a fragment of its pathway.

reaction | equation | compartment | EC | gene rule | PMID
rxn04996: dimethyallyl diphosphate:NADP+ oxidoreductase | H+ + 1-Hydroxy-2-methyl-2-butenyl 4-diphosphate + NADPH → DMAPP + NADP + H2O | cytosol | 1.17.1.2 | peg_1053 | -
rxn01213: Dimethylallyl-diphosphate:isopentenyl-diphosphate | DMAPP + Isopentenyldiphosphate → Geranyldiphosphate + PPi | cytosol | 2.5.1.1 | peg_1212 or peg_3295 | -
rxn01466: Geranyl-diphosphate:isopentenyl-diphosphate geranyltrans-transferase | Geranyldiphosphate + Isopentenyldiphosphate → Farnesyldiphosphate + PPi | cytosol | 2.5.1.10 | peg_1212 or peg_3295 | -
rxn01486: trans,trans-Farnesyl-diphosphate:isopentenyl-diphosphate | Isopentenyldiphosphate + Farnesyldiphosphate → Geranylgeranyl diphosphate + PPi | cytosol | 2.5.1.29 | peg_1212 or peg_3295 | -
rxn00830: Isopentenyl-diphosphate delta3-delta2-isomerase | Isopentenyldiphosphate ⇌ DMAPP | cytosol | 5.3.3.2 | peg_630 | -
rxn04113: isopentenyl-diphosphate:NAD(P)+ oxidoreductase | H+ + 1-Hydroxy-2-methyl-2-butenyl 4-diphosphate + NADPH → Isopentenyldiphosphate + NADP + H2O | cytosol | 1.17.1.2 | peg_1053 | -
rxn04308: di-trans,poly-cis-Decaprenyl-diphosphate:isopentenyl-diphosphate | 7 Isopentenyldiphosphate + trans,trans,cis-Geranylgeranyl diphosphate → Bactoprenyl diphosphate + 7 PPi | cytosol | 2.5.1.31 | peg_2461 | -
rxn08756: 1-hydroxy-2-methyl-2-(E)-butenyl 4-diphosphate reductase (ipdp) | NADH + H+ + 1-Hydroxy-2-methyl-2-butenyl 4-diphosphate → Isopentenyldiphosphate + H2O + NAD | cytosol | 1.17.1.2 | peg_1053 | -
rxn03958: 1-Deoxy-D-xylulose-5-phosphate isomeroreductase | NADP + 2-C-methyl-D-erythritol4-phosphate ⇌ H+ + 1-deoxy-D-xylulose5-phosphate + NADPH | cytosol | 1.1.1.267 | peg_2459 | -
rxn08352: 1-hydroxy-2-methyl-2-(E)-butenyl 4-diphosphate reductase (dmpp) | NADH + H+ + 1-Hydroxy-2-methyl-2-butenyl 4-diphosphate → DMAPP + H2O + NAD | cytosol | 1.17.1.2 | peg_1053 | -
rxn03907: CTP: 2-C-Methyl-D-erythritol 4-phosphate cytidylyltransferase | CTP + 2-C-methyl-D-erythritol4-phosphate ⇌ 4--cytidine5-diphospho-2-C-methyl-D-erythritol + PPi | cytosol | 2.7.7.60 | peg_914 | -
rxn03908: ATP: 4-(Cytidine 5'-diphospho)-2-C-methyl-D-erythritol | 4--cytidine5-diphospho-2-C-methyl-D-erythritol + ATP ⇌ ADP + 2-phospho-4--cytidine5-diphospho-2-C-methyl-D-erythritol | cytosol | 2.7.1.148 | peg_2394 | -
rxn03910: 2-Phospho-4-(cytidine 5'-diphospho)-2-C-methyl-D-erythritol | 2-phospho-4--cytidine5-diphospho-2-C-methyl-D-erythritol ⇌ 2-C-methyl-D-erythritol2-4-cyclodiphosphate + CMP | cytosol | 4.6.1.12 | peg_915 | -
rxn01501: (R)-Mevalonate:NADP+ oxidoreductase (CoA acylating) | 2 H+ + 2 NADPH + HMG-CoA → Mevalonic acid + 2 NADP + CoA | cytosol | 1.1.1.34 | peg_578 | -

Genes: peg_1053, peg_1212, peg_3295, peg_2461, peg_630, peg_2459, peg_2394, peg_914, peg_578, peg_915